Salmonella typhimurium LT2 SEED model (ModelSEED/ProjectNotebooks): Coenzyme A Biosynthesis
Organism: Salmonella enterica subsp. enterica serovar Typhimurium str. LT2
10 reactions and 10 genes.

1. 5,10-Methylenetetrahydrofolate:3-methyl-2-oxobutanoate, EC 2.1.2.11
   H2O + 3-Methyl-2-oxobutanoate + 5-10-Methylenetetrahydrofolate <-> Tetrahydrofolate + 2-Dehydropantoate  (cytosol)
   Genes: peg.180

2. (R)-Pantoate:NADP+ 2-oxidoreductase, EC 1.1.1.169
   NADP + Pantoate <-> NADPH + H+ + 2-Dehydropantoate  (cytosol)
   Genes: peg.2487 or peg.3774 or peg.419

3. L-Aspartate 1-carboxy-lyase, EC 4.1.1.11
   L-Aspartate + H+ -> CO2 + beta-Alanine  (cytosol)
   Genes: peg.178

4. (R)-Pantoate:beta-alanine ligase (AMP-forming), EC 6.3.2.1
   ATP + beta-Alanine + Pantoate -> PPi + AMP + PAN  (cytosol)
   Genes: peg.179

5. ATP:pantothenate 4'-phosphotransferase, EC 2.7.1.33
   ATP + PAN <-> ADP + 4-phosphopantothenate  (cytosol)
   Genes: peg.3986

6. phosphopantothenate-cysteine ligase, EC 6.3.2.5
   CTP + L-Cysteine + 4-phosphopantothenate -> PPi + CMP + (R)-4'-Phosphopantothenoyl-L-cysteine  (cytosol)
   Genes: peg.3606

7. N-[(R)-4'-Phosphopantothenoyl]-L-cysteine carboxy-lyase, EC 4.1.1.36
   H+ + (R)-4'-Phosphopantothenoyl-L-cysteine -> CO2 + Phosphopantetheine  (cytosol)
   Genes: peg.3606

8. ATP:pantetheine-4'-phosphate adenylyltransferase, EC 2.7.7.3
   ATP + Phosphopantetheine <-> PPi + Dephospho-CoA  (cytosol)
   Genes: peg.3601

9. ATP:dephospho-CoA 3'-phosphotransferase, EC 2.7.1.24
   ATP + Dephospho-CoA -> ADP + CoA  (cytosol)
   Genes: peg.138

10. (R)-4'-Phosphopantothenate:L-cysteine ligase, EC 6.3.2.5
   ATP + L-Cysteine + 4-phosphopantothenate -> PPi + AMP + (R)-4'-Phosphopantothenoyl-L-cysteine  (cytosol)
   Genes: peg.3606